One subsystem of 1828556.0 (lanl/friendlyNets), a genome-scale metabolic model of Butyricicoccus sp. N54.MGS-46: 3 reactions and 11 genes.
The model file names no subsystems; reactions are grouped by the subsystem or pathway that their identifiers have in BiGG, VMH, KEGG or MetaCyc, so a group may be only a fragment of its pathway.

1. 2-phenylacetamide amidohydrolase, EC 3.5.1.4
   2-Phenylacetamide + H2O + H+ <-> NH3 + PACT  (cytosol)
   Genes: WP_270477334.1

2. acetaldehyde:NAD+ oxidoreductase (CoA-acetylating), EC 1.2.1.10
   Acetaldehyde + NAD + CoA <-> NADH + Acetyl-CoA + H+  (cytosol)
   Genes: WP_270476996.1 or WP_270478461.1 or WP_227600691.1

3. L-Phenylalanine:2-oxoglutarate aminotransferase, EC 2.6.1.1, 2.6.1.5, 2.6.1.57
   2-Oxoglutarate + L-Phenylalanine <-> Phenylpyruvate + L-Glutamate  (cytosol)
   Genes: WP_118480589.1 or WP_270479116.1 or WP_118480261.1 or WP_199667353.1 or WP_118753390.1 or WP_116705107.1 or WP_270478116.1 or WP_270479116.1

Genes: WP_270477334.1, WP_270476996.1, WP_270478461.1, WP_227600691.1, WP_118480589.1, WP_270479116.1, WP_118480261.1, WP_199667353.1, WP_118753390.1, WP_116705107.1, WP_270478116.1

Subsystem: Phenylalanine metabolism